Benzoate degradation in Neisseria meningitidis serogroup B (strain M04-240196)
Subsystem of Path2Models BMID000000142741, a genome-scale metabolic model of Neisseria meningitidis serogroup B (strain M04-240196). It holds 1 reaction and 1 gene.
The model assigns no subsystems; reactions are grouped by the KEGG pathway of their KEGG reaction, so a group may be only a fragment of its pathway. Arrows are two-way because the pipeline did not curate directions.

reaction | equation | compartment | EC | gene rule | PMID
R03966 | (3E)-2-oxohex-3-enedioate <=> (3E)-2-oxohex-3-enedioate | intracellular | 5.3.2.-, 5.3.2.6 | NMBM04240196_0735 | -